Cardiolipin Biosynthesis CL(11:0/16:0/i-19:0/i-21:0) (PW186549)

Organism: Homo sapiens
Category: Metabolic

Summary
Cardiolipin (CL) is an important component of the inner mitochondrial membrane where it constitutes about 20% of the total lipid composition. It is essential for the optimal function of numerous enzymes that are involved in mitochondrial energy metabolism (Wikipedia). Cardiolipin biosynthesis occurs mainly in the mitochondria, but there also exists an alternative synthesis route for CDP-diacylglycerol that takes place in the endoplasmic reticulum. This second route may supplement this pathway. All membrane-localized enzymes are coloured dark green in the image. First, dihydroxyacetone phosphate (or glycerone phosphate) from glycolysis is used by the cytosolic enzyme glycerol-3-phosphate dehydrogenase [NAD(+)] to synthesize sn-glycerol 3-phosphate. Second, the mitochondrial outer membrane enzyme glycerol-3-phosphate acyltransferase esterifies an acyl-group to the sn-1 position of sn-glycerol 3-phosphate to form 1-acyl-sn-glycerol 3-phosphate (lysophosphatidic acid or LPA). Third, the enzyme 1-acyl-sn-glycerol-3-phosphate acyltransferase converts LPA into phosphatidic acid (PA or 1,2-diacyl-sn-glycerol 3-phosphate) by esterifying an acyl-group to the sn-2 position of the glycerol backbone. PA is then transferred to the inner mitochondrial membrane to continue cardiolipin synthesis. Fourth, magnesium-dependent phosphatidate cytidylyltransferase catalyzes the conversion of PA into CDP-diacylglycerol. Fifth, CDP-diacylglycerol--glycerol-3-phosphate 3-phosphatidyltransferase synthesizes phosphatidylglycerophosphate (PGP). Sixth, phosphatidylglycerophosphatase and protein-tyrosine phosphatase dephosphorylates PGP to form phosphatidylglycerol (PG). Last, cardiolipin synthase catalyzes the synthesis of cardiolipin by transferring a phosphatidyl group from a second CDP-diacylglycerol to PG. It requires a divalent metal cation cofactor.

Proteins
Glycerol-3-phosphate dehydrogenase [NAD(+)], cytoplasmic (GPD1, P21695); 1-Acyl-sn-glycerol-3-phosphate acyltransferase epsilon (AGPAT5, Q9NUQ2); Phosphatidate cytidylyltransferase 2 (CDS2, O95674); CDP-diacylglycerol--glycerol-3-phosphate 3-phosphatidyltransferase, mitochondrial (PGS1, Q32NB8); Phosphatidylglycerophosphatase and protein-tyrosine phosphatase 1 (PTPMT1, Q8WUK0); Cardiolipin synthase (CRLS1, Q9UJA2); Glycerol-3-phosphate acyltransferase

Genes in the diagram
GPAM

Metabolites
CDP-DG(i-19:0/i-21:0); Coenzyme A; Cytidine monophosphate; Cytidine triphosphate; Dihydroxyacetone phosphate; Glycerol 3-phosphate; Hydrogen Ion; NAD; NADH; PG(16:0/16:0); Phosphate; Pyrophosphate; Undecanoyl-CoA; Water

Reactions among these elements
1. Dihydroxyacetone phosphate + NADH => Glycerol 3-phosphate + NAD; catalysed by Glycerol-3-phosphate dehydrogenase [NAD(+)], cytoplasmic (GPD1)

References
PMID 16678169, PMID 21173190, PMID 22409430, PMID 18238778, PMID 16460752